SRR9222355.asm1 (Gibbons-Lab/2021_microbiome_course_data): genome-scale metabolic model of an organism or community that the file does not name
File SRR9222355.asm1.xml.gz in the GitHub repository Gibbons-Lab/2021_microbiome_course_data.
Description: This model was built with CarveMe version 1.5.1

The model has 2330 reactions, 1427 metabolites and 700 genes. Metabolites by compartment: cytosol 901, extracellular space 283, periplasm 243.
The model file names no subsystems; reactions are grouped by the subsystem or pathway that their identifiers have in BiGG, VMH, KEGG or MetaCyc, so a group may be only a fragment of its pathway.

Subsystems (reactions, genes):
- Exchange and demand reactions: 281, 0
- Transport: 182, 160
- Transport, Inner Membrane: 181, 119
- Nucleotide Salvage Pathway: 121, 60
- Alternate Carbon Metabolism: 112, 96
- Glycerophospholipid metabolism: 107, 21
- Cofactor and Prosthetic Group Biosynthesis: 102, 89
- Transport, Outer Membrane Porin: 82, 7
- Transport, extracellular: 54, 43
- Nucleotide Metabolism: 51, 22
- Inorganic Ion Transport and Metabolism: 49, 61
- Reactions with no subsystem: 37, 24
- Arginine and proline metabolism: 36, 24
- Amino Acid Metabolism: 35, 17
- Cell Envelope Biosynthesis: 35, 30
- Transport, Outer Membrane: 33, 0
- Glycolysis / Gluconeogenesis: 30, 43
- Purine and Pyrimidine Biosynthesis: 29, 28
- Murein Recycling: 26, 22
- Valine, leucine, and isoleucine metabolism: 22, 10
- PHAs Metabolism: 22, 1
- Oxidative Phosphorylation: 20, 23
- Cofactor and Prosthetic Group Metabolism: 20, 24
- Transport, ABC system: 19, 10
- Methionine Metabolism: 17, 14
- Carbohydrates and related molecules: 17, 10
- Threonine and Lysine Metabolism: 17, 21
- Tyrosine, Tryptophan, and Phenylalanine Metabolism: 17, 13
- Cysteine Metabolism: 15, 15
- Pyruvate metabolism: 14, 21
- Nitrogen metabolism: 14, 8
- Pentose phosphate pathway: 14, 15
- Nucleotides and nucleic acids: 13, 8
- Starch and sucrose metabolism: 13, 14
- Folate Metabolism: 13, 12
- Alternate Carbon and Nitrogen source, Dipeptide Metabolism: 13, 1
- Secondary transporters: 12, 14
- Purine metabolism: 12, 10
- ATP-driven transport: 12, 14
- Fatty Acid Metabolism: 12, 3
- Butanoate metabolism: 11, 10
- Amino acids and related molecules: 11, 7
- Glycine and Serine Metabolism: 11, 12
- Histidine metabolism: 11, 5
- Carbohydrate Metabolism: 10, 9
- Citric Acid Cycle: 10, 10
- Xenobiotic tolerance: 10, 1
- Murein Biosynthesis: 10, 8
- Fructose and mannose metabolism: 9, 8
- Vitamins and Cofactor Biosynthesis: 8, 5
- Pyrimidine metabolism: 8, 7
- Metabolite Repair: 8, 1
- Membrane Lipid Metabolism: 7, 7
- Alanine and Aspartate Metabolism: 7, 13
- Galactose metabolism: 7, 8
- Folate biosynthesis: 7, 5
- Glutamate metabolism: 7, 13
- Lipid Metabolism: 7, 5
- Glycine, serine and threonine metabolism: 6, 6
- Aromatic Compound degradation: 6, 3
- Transport of unknown mechanism: 6, 1
- Alternate Carbon and Nitrogen source, Amines and Polyamines Metabolism: 6, 2
- NAD Metabolism: 6, 4
- Polyprenyl Metabolism: 6, 3
- Valine, leucine and isoleucine degradation: 6, 2
- Iron uptake and metabolism: 6, 6
- Mannan Metabolism: 6, 0
- Methylglyoxal Metabolism: 5, 10
- Nucleotides: 5, 2
- Lysine metabolism: 5, 2
- Glyoxylate and dicarboxylate metabolism: 5, 6
- Pyrimidine catabolism: 5, 2
- Fatty acid activation: 5, 1
- Terpenoid backbone biosynthesis: 5, 4
- Other Amino Acid Metabolism: 4, 3
- Selenoamino acid metabolism: 4, 2
- Lysine biosynthesis: 4, 5
- Redox Metabolism: 4, 4
- PEP-dependent transporter: 4, 7
- Oxidoreduction of electron transfer metabolites: 4, 6
- Membrane bioenergetics: 4, 5
- Fatty acid synthesis: 4, 6
- Xylan Metabolism: 4, 1
- Anaplerotic Reactions: 4, 4
- Central Metabolism: 3, 2
- Pantothenate and CoA biosynthesis: 3, 1
- Alanine, aspartate and glutamate metabolism: 3, 2
- Energy Production and Conversion: 3, 3
- Purine metabolism (De novo): 3, 4
- Vitamin B12 and protoheme metabolism: 3, 3
- Sulfur metabolism: 3, 2
- Cell Envelope Biosynthesis, Cellulose Metabolism: 3, 1
- Transport, solvent extrusion: 3, 1
- Alternate Carbon, Ascorbate and Aldarate Metabolism: 3, 1
- TCA cycle: 3, 3
- Thiamine metabolism: 3, 1
- Cell Wall/Membrane/Envelope Metabolism: 3, 3
- Fatty Acid Degradation: 2, 1
- Riboflavin metabolism: 2, 4
- Stickland Reaction: 2, 2
- Glycerolipid metabolism: 2, 5
- Tryptophan metabolism: 2, 4
- Ubiquinone and other terpenoid-quinone biosynthesis: 2, 2
- Phenylalanine, tyrosine and tryptophan biosynthesis: 2, 2
- ROS Detoxification: 2, 2
- One carbon pool by folate: 2, 3
- Phosphate and sulfur: 2, 0
- Glucan Metabolism: 2, 1
- Glyoxylate Metabolism: 2, 2
- Glutathione metabolism: 2, 3
- Lipids: 2, 5
- Nitrite metabolism: 2, 2
- Nicotinate and nicotinamide metabolism: 2, 1
- Channel-type facilitator: 2, 6
- Biomass and maintenance functions: 2, 2
- Vitamin B6 metabolism: 2, 1
- Gluconeogenesis: 2, 0
- Phenylalanine metabolism: 2, 1
- Phosphonate and phosphate metabolism: 2, 2
- Inorganic polyphosphates metabolism: 2, 1
- Aminosugar metabolism: 2, 3
- 1 2 Propanediol Catabolism: 1, 0
- Alternate Carbon: 1, 1
- Aromatic Acid Breakdown: 1, 1
- Cofactor and Prosthetic Group Biosynthesis, Thiamine Metabolism: 1, 0
- Aminosugars metabolism: 1, 1
- Vitamins & Cofactor Biosynthesis: 1, 0
- aminophosphonate metabolism: 1, 0
- Coenzymes and prosthetic groups: 1, 1
- IMP Biosynthesis: 1, 2
- Lysine degradation: 1, 0
- Cofactor and Prosthetic Group Biosynthesis, Pantothenate and CoA Biosynthesis: 1, 1
- Pentose and glucuronate interconversions: 1, 2
- Urea cycle/amino group metabolism: 1, 1
- Alternate Carbon and Nitrogen source, Nucleotide Metabolism: 1, 0
- Other function: 1, 1
- Carbon metabolism: 1, 0
- Pyrimidine Biosynthesis: 1, 1
- Methionine Salvage: 1, 0
- Methane metabolism: 1, 4
- Cholesterol metabolism: 1, 4
- Hydrogen production: 1, 3
- Teichoic acid biosynthesis: 1, 2
- Sulfite metabolism: 1, 0
- Citrate cycle (TCA cycle): 1, 1
- Fatty acid elongation: 1, 5
- Laminarine Metabolism: 1, 1
- Photosynthesis: 1, 1
- Propanoate metabolism: 1, 0
- beta-Alanine metabolism: 1, 1
- Respiratory chain: 1, 1
- Other: 1, 0
- ORN transport: 1, 1
- Porphyrin and chlorophyll metabolism: 1, 1
- Aromatic Compounds Degradation, Phenylacetyl CoA Catabolom: 1, 0
- Aromatic Compounds Degradation, Homogentisate pathway: 1, 0
- CoA Biosynthesis: 1, 1
- Translation: 1, 2
- Raffinose Metabolism: 1, 3
- Alternate Carbon source: 1, 1
- Glycogen and sucrose metabolism: 1, 1
- FUM transport: 1, 0
- Thiamin Biosynthesis: 1, 1
- Amino sugar and nucleotide sugar metabolism: 1, 1
- Peptidoglycan Metabolism: 1, 1

Biomass reaction Biomass reaction: 0.000223 10-Formyltetrahydrofolate + 0.513689 L-Alanine + 0.000223 S-Adenosyl-L-methionine + 0.295792 L-Arginine + 0.241055 L-Asparagine + 0.241055 L-Aspartate + 54.1248 ATP + 0.005205 Calcium + 0.005205 Chloride + 0.000576 Coenzyme A + 0.0001 Co2+ + 0.133508 CTP + 0.000709 Copper + 0.09158 L-Cysteine + 0.026166 DATP + 0.027017 DCTP + 0.027017 DGTP + 0.026166 DTTP + 0.000223 Flavin adenine dinucleotide oxidized + 0.006715 Fe2+ + 0.007808 Iron (Fe3+) + 0.26316 L-Glutamine + 0.26316 L-Glutamate + 0.612638 Glycine + 0.215096 GTP + 48.6015 H2O + 0.094738 L-Histidine + 0.290529 L-Isoleucine + 0.195193 Potassium + 0.450531 L-Leucine + 0.343161 L-Lysine + 0.153686 L-Methionine + 0.008675 Magnesium + 0.000223 5,10-Methylenetetrahydrofolate + 0.000691 Manganese + 0.0001 Menaquinol 8 + 0.001831 Nicotinamide adenine dinucleotide + 0.000447 Nicotinamide adenine dinucleotide phosphate + 0.185265 L-Phenylalanine + 0.221055 L-Proline + 0.000223 Pyridoxal 5'-phosphate + 0.000223 Riboflavin C17H20N4O6 + 0.215792 L-Serine + 0.004338 Sulfate + 0.000223 5,6,7,8-Tetrahydrofolate + 0.000223 Thiamine diphosphate + 0.253687 L-Threonine + 0.056843 L-Tryptophan + 0.137896 L-Tyrosine + 0.1 Undecaprenyl-diphospho-N-acetylmuramoyl-(N-acetylglucosamine)-L-ala-D-glu-meso-2,6-diaminopimeloyl-D-ala-D-ala + 0.144104 UTP + 0.423162 L-Valine + 0.000341 Zinc => 53.95 ADP + 53.95 H+ + 53.9457 Phosphate + 0.773903 Diphosphate